Amino Acid Metabolism in Clostridium cochlearium NLAE zl C224
Subsystem of EMBL GEMs Clostridium cochlearium NLAE zl C224, a genome-scale metabolic model of Clostridium cochlearium NLAE zl C224. It holds 3 reactions and 2 genes.
The model file names no subsystems; reactions are grouped by the subsystem or pathway that their identifiers have in BiGG, VMH, KEGG or MetaCyc, so a group may be only a fragment of its pathway.

1. L-alanine dehydrogenase, EC 1.4.1.1
   L-Alanine + H2O + NAD+ → H+ + NADH + Ammonium + Pyruvate  (cytosol)
   Genes: CKV72_RS01150

2. Pyridoxal-5-phosphate synthase
   Glyceraldehyde 3-phosphate + L-Glutamine + Alpha-D-Ribose 5-phosphate → L-Glutamate + H+ + 3 H2O + Phosphate + Pyridoxal 5'-phosphate  (cytosol)

3. Ornithine transacetylase, EC 2.3.1.35
   N2-Acetyl-L-ornithine + L-Glutamate ⇌ N-Acetyl-L-glutamate + Ornithine  (cytosol)
   Genes: CKV72_RS02760